output_pathwaytools_sf301 (PaulineGHG/aucomana): genome-scale metabolic model of an organism or community that the file does not name (continued)
- felinine and 3-methyl-3-sulfanylbutan-1-ol biosynthesis: 2, 0
- L-tryptophan degradation II (via pyruvate): 2, 0
- glutathione-mediated detoxification I: 2, 0
- D-arginine degradation: 2, 1
- stearate biosynthesis II (bacteria and plants): 2, 2
- dissimilatory sulfate reduction I (to hydrogen sufide)): 2, 3
- NADPH repair (prokaryotes): 2, 0
- NADPH repair (eukaryotes): 2, 0
- bryostatin biosynthesis: 2, 1
- pederin biosynthesis: 2, 1
- lipid IVA biosynthesis (P. putida): 2, 2
- siroheme biosynthesis: 2, 2
- cob(II)yrinate a,c-diamide biosynthesis II (late cobalt incorporation): 2, 2
- factor 430 biosynthesis: 2, 2
- cob(II)yrinate a,c-diamide biosynthesis I (early cobalt insertion): 2, 2
- octanoyl-[acyl-carrier protein] biosynthesis (mitochondria, yeast): 2, 1
- succinate to cytochrome bd oxidase electron transfer: 2, 7
- lipid IVA biosynthesis (2,3-diamino-2,3-dideoxy-D-glucopyranose-containing): 2, 2
- indole-3-acetate biosynthesis II: 2, 8
- assimilatory sulfate reduction III: 2, 3
- lactose and galactose degradation I: 2, 3
- thiamine salvage II: 2, 3
- aminopropanol phosphate biosynthesis II: 2, 1
- L-threonine degradation III (to methylglyoxal): 2, 1
- phosphatidate biosynthesis (yeast): 1, 1
- aerobactin biosynthesis: 1, 1
- photosynthesis light reactions: 1, 1
- NADPH to cytochrome c oxidase via plastocyanin: 1, 1
- fructose degradation: 1, 1
- 2-amino-3-carboxymuconate semialdehyde degradation to glutaryl-CoA: 1, 2
- L-lysine degradation II (L-pipecolate pathway): 1, 2
- L-lysine degradation XI (mammalian): 1, 2
- cyclopropane fatty acid (CFA) biosynthesis: 1, 1
- peptidoglycan biosynthesis III (mycobacteria): 1, 1
- quinate degradation I: 1, 1
- quinate degradation II: 1, 1
- gallate biosynthesis: 1, 1
- cellulose and hemicellulose degradation (cellulolosome): 1, 1
- (1,4)-beta-D-xylan degradation: 1, 1
- 8-amino-7-oxononanoate biosynthesis III: 1, 1
- glycine degradation (Stickland reaction): 1, 1
- acetoacetate degradation (to acetyl CoA): 1, 1
- pyruvate fermentation to (R)-acetoin II: 1, 6
- jadomycin biosynthesis: 1, 3
- fatty acid biosynthesis initiation (type I): 1, 3
- N-acetylneuraminate and N-acetylmannosamine degradation II: 1, 1
- N-acetylneuraminate and N-acetylmannosamine degradation I: 1, 1
- fatty acid beta-oxidation VI (peroxisome): 1, 1
- fatty acid beta-oxidation (peroxisome, yeast): 1, 1
- fatty acid beta-oxidation II (peroxisome): 1, 1
- 4-aminobenzoate biosynthesis II: 1, 1
- adenine and adenosine salvage II: 1, 1
- menaquinol-8 biosynthesis: 1, 1
- inosine-5'-phosphate biosynthesis II: 1, 1
- PWY-8072: 1, 3
- ansatrienin biosynthesis: 1, 3
- pyruvate fermentation to ethanol II: 1, 1
- pyruvate fermentation to ethanol III: 1, 1
- acetaldehyde biosynthesis I: 1, 1
- ethanol degradation I: 1, 1
- ethanol degradation II: 1, 1
- melibiose degradation: 1, 1
- adenosine nucleotides degradation III: 1, 1
- acridone alkaloid biosynthesis: 1, 1
- 4-hydroxy-2(1H)-quinolone biosynthesis: 1, 1
- arginine dependent acid resistance: 1, 2
- putrescine biosynthesis II: 1, 2
- L-arginine degradation IV (arginine decarboxylase/agmatine deiminase pathway): 1, 2
- L-asparagine biosynthesis II: 1, 2
- L-asparagine biosynthesis I: 1, 1
- L-aspartate degradation I: 1, 1
- L-aspartate biosynthesis: 1, 1
- L-asparagine degradation I: 1, 3
- beta-alanine biosynthesis III: 1, 1
- ATP biosynthesis: 1, 11
- maltose degradation: 1, 1
- kojibiose degradation: 1, 1
- trehalose degradation III: 1, 1
- L-isoleucine biosynthesis V: 1, 1
- PWY-8184: 1, 1
- anteiso-branched-chain fatty acid biosynthesis: 1, 1
- L-isoleucine degradation II: 1, 1
- L-isoleucine degradation I: 1, 1
- L-leucine degradation III: 1, 1
- L-leucine degradation IV (Stickland reaction): 1, 1
- odd iso-branched-chain fatty acid biosynthesis: 1, 1
- L-leucine degradation I: 1, 1
- L-leucine degradation V (oxidative Stickland reaction): 1, 1
- even iso-branched-chain fatty acid biosynthesis: 1, 1
- L-valine degradation II: 1, 1
- L-valine degradation I: 1, 1
- L-valine degradation III (oxidative Stickland reaction): 1, 1
- D-carnitine degradation II: 1, 1
- methanol oxidation to formaldehyde IV: 1, 1
- salinosporamide A biosynthesis: 1, 2
- bacilysin biosynthesis: 1, 2
- L-tyrosine biosynthesis II: 1, 2
- L-phenylalanine biosynthesis II: 1, 2
- L-tyrosine biosynthesis III: 1, 2
- citrate lyase activation: 1, 1
- adenosylcobalamin salvage from cobalamin: 1, 1
- cobalamin salvage (eukaryotic): 1, 1
- adenosylcobalamin biosynthesis from adenosylcobinamide-GDP II: 1, 1
- adenosylcobalamin biosynthesis from adenosylcobinamide-GDP I: 1, 1
- UTP and CTP dephosphorylation I: 1, 1
- UTP and CTP dephosphorylation II: 1, 1
- pyrimidine ribonucleosides salvage II: 1, 1
- arsenite to oxygen electron transfer (via azurin): 1, 3
- arsenite oxidation I (respiratory): 1, 3
- D-arabinose degradation II: 1, 1
- D-galactonate degradation: 1, 1
- L-glucose degradation: 1, 1
- alginate degradation: 1, 1
- 2-deoxy-D-ribose degradation I: 1, 1
- biotin biosynthesis from 8-amino-7-oxononanoate II: 1, 1
- anguibactin biosynthesis: 1, 2
- vibriobactin biosynthesis: 1, 2
- acinetobactin biosynthesis: 1, 2
- bacillibactin biosynthesis: 1, 2
- phosphatidate metabolism, as a signaling molecule: 1, 1
- NADH to dimethyl sulfoxide electron transfer: 1, 5
- L-alanine degradation II (to D-lactate): 1, 1
- PWY-8274: 1, 1
- PWY-8188: 1, 1
- vancomycin resistance I: 1, 1
- demethylmenaquinol-8 biosynthesis I: 1, 1
- pyrimidine deoxyribonucleotides dephosphorylation: 1, 1
- thiazole component of thiamine diphosphate biosynthesis II: 1, 1
- thiazole component of thiamine diphosphate biosynthesis I: 1, 1
- shinorine biosynthesis: 1, 3
- formate to nitrite electron transfer: 1, 6
- formate to trimethylamine N-oxide electron transfer: 1, 6
- nitrate reduction III (dissimilatory): 1, 6
- stellatic acid biosynthesis: 1, 1
- methyl phomopsenoate biosynthesis: 1, 1
- trans, trans-farnesyl diphosphate biosynthesis: 1, 1
- bisabolene biosynthesis (engineered): 1, 1
- all-trans-farnesol biosynthesis: 1, 1
- lactate biosynthesis (archaea): 1, 1
- nicotine degradation I (pyridine pathway): 1, 2
- 4-aminobutanoate degradation I: 1, 2
- 4-aminobutanoate degradation II: 1, 2
- 4-aminobutanoate degradation V: 1, 2
- 4-aminobutanoate degradation III: 1, 2
- GDP-N-formyl-alpha-D-perosamine biosynthesis: 1, 1
- GDP-D-perosamine biosynthesis: 1, 1
- PWY-8225: 1, 1
- GDP-6-deoxy-D-talose biosynthesis: 1, 1
- GDP-D-rhamnose biosynthesis: 1, 1
- GDP-L-fucose biosynthesis I (from GDP-D-mannose): 1, 1
- GDP-mycosamine biosynthesis: 1, 1
- GDP-L-colitose biosynthesis: 1, 1
- pentose phosphate pathway (oxidative branch) I: 1, 1
- superpathway of glycolysis and the Entner-Doudoroff pathway: 1, 1
- D-glucarate degradation II: 1, 2
- D-glucarate degradation I: 1, 2
- D-gluconate degradation: 1, 1
- L-idonate degradation: 1, 1
- chitin degradation I (archaea): 1, 1
- L-glutamine degradation II: 1, 2
- L-asparagine biosynthesis III (tRNA-dependent): 1, 9
- L-glutamine degradation I: 1, 9
- glutaminyl-tRNAgln biosynthesis via transamidation: 1, 9
- L-glutamine biosynthesis I: 1, 2
- ammonia assimilation cycle I: 1, 2
- ammonia assimilation cycle II: 1, 2
- glutathione-peroxide redox reactions: 1, 1
- homoglutathione biosynthesis: 1, 1
- ergothioneine biosynthesis I (bacteria): 1, 1
- L-glutamate degradation IX (via 4-aminobutanoate): 1, 2
- L-glutamate biosynthesis III: 1, 3
- glycolate and glyoxylate degradation I: 1, 1
- glycine biosynthesis I: 1, 1
- folate polyglutamylation: 1, 1
- glycine betaine degradation II (mammalian): 1, 1
- glutathionylspermidine biosynthesis: 1, 1
- preQ0 biosynthesis: 1, 1
- toxoflavin biosynthesis: 1, 1
- L-arginine degradation X (arginine monooxygenase pathway): 1, 7
- guanine and guanosine salvage III: 1, 1
- guanine and guanosine salvage II: 1, 2
- 6-hydroxymethyl-dihydropterin diphosphate biosynthesis II (Methanocaldococcus): 1, 1
- 6-hydroxymethyl-dihydropterin diphosphate biosynthesis V (Pyrococcus): 1, 1
- heme a biosynthesis: 1, 1
- acyl carrier protein activation: 1, 1
- L-methionine salvage from L-homocysteine: 1, 1
- adenosine nucleotides degradation I: 1, 1
- salicylate biosynthesis I: 1, 1
- Kdo transfer to lipid IVA II: 1, 1
- Kdo transfer to lipid IVA I: 1, 1
- D-glucosaminate degradation: 1, 1
- CMP-legionaminate biosynthesis I: 1, 1
- L-lactaldehyde degradation (anaerobic): 1, 1
- hydrogen sulfide biosynthesis II (mammalian): 1, 1
- PWY0-1601: 1, 1
- L-lysine degradation I: 1, 1
- desferrioxamine E biosynthesis: 1, 1
- bisucaberin biosynthesis: 1, 1
- L-lysine degradation X: 1, 1
- desferrioxamine B biosynthesis: 1, 1
- aminopropylcadaverine biosynthesis: 1, 1
- lupanine biosynthesis: 1, 1
- mupirocin biosynthesis: 1, 1
- fatty acid biosynthesis (plant mitochondria): 1, 1
- D-xylose degradation IV: 1, 1
- glycolate and glyoxylate degradation II: 1, 1
- chitin degradation to ethanol: 1, 1
- mannitol cycle: 1, 1
- mannitol degradation I: 1, 1
- D-mannose degradation I: 1, 1
- PWY3O-1743: 1, 1
- mannitol biosynthesis: 1, 1
- L-histidine degradation III: 1, 1
- conversion of succinate to propanoate: 1, 1
- propanoyl CoA degradation I: 1, 1
- catechol degradation to beta-ketoadipate: 1, 1
- myo-inositol biosynthesis: 1, 1
- peptidoglycan biosynthesis I (meso-diaminopimelate containing): 1, 1
- NADH to cytochrome bo oxidase electron transfer I: 1, 13
- nitrate reduction IV (dissimilatory): 1, 4
- nitrate reduction II (assimilatory): 1, 4
- L-cysteine biosynthesis VI (reverse transsulfuration): 1, 1
- homocysteine and cysteine interconversion: 1, 1
- L-ornithine degradation II (Stickland reaction): 1, 1
- putrescine biosynthesis III: 1, 1
- superpathway of ornithine degradation: 1, 1
- L-arginine degradation I (arginase pathway): 1, 1
- chloramphenicol biosynthesis: 1, 2
- coenzyme A biosynthesis II (eukaryotic): 1, 1
- coenzyme A biosynthesis I (prokaryotic): 1, 1
- phosphopantothenate biosynthesis II: 1, 1
- superpathway of coenzyme A biosynthesis III (mammals): 1, 1
- Methanobacterium thermoautotrophicum biosynthetic metabolism: 1, 1
- CO2 fixation into oxaloacetate (anaplerotic): 1, 1
- C4 photosynthetic carbon assimilation cycle, NADP-ME type: 1, 1
- D-sorbitol biosynthesis I: 1, 1
- sucrose biosynthesis III: 1, 1
- sulfoacetaldehyde degradation I: 1, 1
- sulfolactate degradation II: 1, 1
- superpathway of phospholipid biosynthesis II (plants): 1, 1
- streptomycin biosynthesis: 1, 2
- CDP-6-deoxy-D-gulose biosynthesis: 1, 2
- starch degradation III: 1, 2
- phospholipases: 1, 1
- phosphatidylcholine acyl editing: 1, 1
- L-phenylalanine biosynthesis III (cytosolic, plants): 1, 1
- 3-dimethylallyl-4-hydroxybenzoate biosynthesis: 1, 1
- PRPP biosynthesis: 1, 1
- 4-amino-2-methyl-5-diphosphomethylpyrimidine biosynthesis: 1, 1
- hydroxymethylpyrimidine salvage: 1, 1
- superpathway of glycolysis, pyruvate dehydrogenase, TCA, and glyoxylate bypass: 1, 2
- reductive monocarboxylic acid cycle: 1, 5
- 2,5-xylenol and 3,5-xylenol degradation: 1, 1
- pentose phosphate pathway (oxidative branch) II: 1, 1
- acrylonitrile degradation I: 1, 7
- NADH to fumarate electron transfer: 1, 4
- ribose phosphorylation: 1, 1
- L-phenylalanine degradation IV (mammalian, via side chain): 1, 1
- L-phenylalanine degradation III: 1, 1
- L-phenylalanine degradation II (anaerobic): 1, 1
- L-phenylalanine degradation VI (Stickland reaction): 1, 1
- superpathway of sulfide oxidation (Acidithiobacillus ferrooxidans): 1, 0
- phytate degradation II: 1, 1
- benzoate biosynthesis I (CoA-dependent, beta-oxidative): 1, 1
- salicortin biosynthesis: 1, 1
- 8-amino-7-oxononanoate biosynthesis IV: 1, 1
- 8-amino-7-oxononanoate biosynthesis II: 1, 1
- pyruvate to cytochrome bo oxidase electron transfer: 1, 1
- (R)-cysteate degradation: 1, 1
- coenzyme M biosynthesis II: 1, 1
- sulfolactate degradation III: 1, 1
- acetan biosynthesis: 1, 1
- xanthan biosynthesis: 1, 1
- D-galactose degradation IV: 1, 1
- hydrogen production V: 1, 6
- starch degradation II: 1, 1
- 4-hydroxyacetophenone degradation: 1, 1
- UDP-N-acetyl-alpha-D-fucosamine biosynthesis: 1, 1
- UDP-N-acetyl-alpha-D-quinovosamine biosynthesis: 1, 1
- 2-acetamido-4-amino-2,4,6-trideoxy-alpha-D-galactosyl-diphospho-ditrans,octacis-undecaprenol biosynthesis: 1, 1
- UDP-N,N'-diacetylbacillosamine biosynthesis: 1, 1
- UDP-yelosamine biosynthesis: 1, 1
- heptadecane biosynthesis: 1, 1
- L-phenylalanine degradation V: 1, 1
- phospholipid remodeling (phosphatidylethanolamine, yeast): 1, 2
- L-ascorbate biosynthesis IV (animals, D-glucuronate pathway): 1, 0
- D-glucuronate degradation I: 1, 0
- UDP-alpha-D-glucuronate biosynthesis (from myo-inositol): 1, 0
- UDP-alpha-D-galacturonate biosynthesis II (from D-galacturonate): 1, 0
- L-ascorbate biosynthesis VII (plants, D-galacturonate pathway): 1, 0
- D-galacturonate degradation IV: 1, 0
- L-ascorbate biosynthesis V (euglena, D-galacturonate pathway): 1, 0
- D-arabinose degradation III: 1, 0
- L-arabinose degradation III: 1, 0
- lincomycin A biosynthesis: 1, 0
- Rapoport-Luebering glycolytic shunt: 1, 1
- tetrahydromethanopterin biosynthesis: 1, 1
- glycerol-3-phosphate to hydrogen peroxide electron transport: 1, 2
- nitrate reduction IX (dissimilatory): 1, 2
- 5-hexynoate biosynthesis: 1, 1
- L-cysteine biosynthesis II (tRNA-dependent): 1, 1
- zwittermicin A biosynthesis: 1, 1
- triclosan resistance: 1, 1
- echinomycin and triostin A biosynthesis: 1, 1
- sulfur oxidation IV (intracellular sulfur): 1, 1
- superpathway of tetrathionate reduction (Salmonella typhimurium): 1, 1
- superpathway of thiosulfate metabolism (Desulfovibrio sulfodismutans): 1, 1
- benzimidazolyl adenosylcobamide biosynthesis from adenosylcobinamide-GDP: 1, 1
- 5-methylbenzimidazolyl adenosylcobamide biosynthesis from adenosylcobinamide-GDP: 1, 1
- adeninyl adenosylcobamide biosynthesis from adenosylcobinamide-GDP: 1, 1
- 2-methyladeninyl adenosylcobamide biosynthesis from adenosylcobinamide-GDP: 1, 1
- petrobactin biosynthesis: 1, 1
- ophthalmate biosynthesis: 1, 1
- anandamide biosynthesis I: 1, 2
- arsenite methylation (bacterial): 1, 0
- arsenic detoxification (mammals): 1, 0
- pectin degradation I: 1, 1
- 9-decynoate biosynthesis: 1, 1
- cytochrome c biogenesis (system I type): 1, 1
- Kdo transfer to lipid IVA (P. gingivalis): 1, 1
- formaldehyde oxidation II (glutathione-dependent): 1, 0
- fluorene degradation I: 1, 0
- carbazole degradation: 1, 0
- sterculate biosynthesis: 1, 1
- L-histidine degradation V: 1, 1
- glycogen biosynthesis II (from UDP-D-Glucose): 1, 1
- 2-oxoisovalerate decarboxylation to isobutanoyl-CoA: 1, 1
- molybdopterin biosynthesis: 1, 1
- aromatic biogenic amine degradation (bacteria): 1, 1
- diethylphosphate degradation: 1, 2
- L-arabinose degradation II: 1, 1
- methiin metabolism: 1, 0
- propanethial S-oxide biosynthesis: 1, 0
- (Z)-phenylmethanethial S-oxide biosynthesis: 1, 0
- alliin metabolism: 1, 0
- ethiin metabolism: 1, 0
- isopropylamine degradation: 1, 4
- peptidoglycan biosynthesis IV (Enterococcus faecium): 1, 1
- peptidoglycan biosynthesis II (staphylococci): 1, 1
- octaprenyl diphosphate biosynthesis: 1, 1
- dibenzothiophene desulfurization: 1, 1
- bacterial bioluminescence: 1, 1
- sphingosine and sphingosine-1-phosphate metabolism: 1, 1
- ceramide and sphingolipid recycling and degradation (yeast): 1, 1
- stearate biosynthesis I (animals and fungi): 1, 1
- linoleate biosynthesis II (animals): 1, 1
- oleate biosynthesis I (plants): 1, 1
- arsenate detoxification III: 1, 1
- arsenic detoxification (plants): 1, 1
- queuosine biosynthesis: 1, 1
- queuosine biosynthesis III (queuosine salvage): 1, 1
- DIBOA-glucoside biosynthesis: 1, 2
- guanylyl molybdenum cofactor biosynthesis: 1, 2
- taurine degradation IV: 1, 1
- methanol oxidation to carbon dioxide: 1, 4
- hydrogen oxidation I (aerobic): 1, 1
- GDP-D-glycero-alpha-D-manno-heptose biosynthesis: 1, 1
- candicidin biosynthesis: 1, 2
- guanosine nucleotides degradation III: 1, 1
- urea degradation I: 1, 0
- uracil degradation III: 1, 0
- cyanate degradation: 1, 0
- cyanuric acid degradation I: 1, 0
- cyanuric acid degradation II: 1, 0
- hydrogen to trimethylamine N-oxide electron transfer: 1, 4
- glycerol-3-phosphate to cytochrome bo oxidase electron transfer: 1, 4
- NADH to cytochrome bd oxidase electron transfer II: 1, 4
- oleate beta-oxidation (thioesterase-dependent, yeast): 1, 1
- cis-zeatin biosynthesis: 1, 1
- nitrate reduction V (assimilatory): 1, 2
- alkylnitronates degradation: 1, 2
- chitobiose degradation: 1, 1
- succinate to plastoquinol oxidase: 1, 1
- succinate to chytochrome c oxidase via cytochrome c6: 1, 1
- succinate to cytochrome c oxidase via plastocyanin: 1, 1
- biotin biosynthesis from 8-amino-7-oxononanoate III: 1, 1
- phytol degradation: 1, 1
- indole-3-acetate biosynthesis III (bacteria): 1, 7
- indole-3-acetate biosynthesis IV (bacteria): 1, 7
- L-methionine degradation I (to L-homocysteine): 1, 1
- 2'-deoxymugineic acid phytosiderophore biosynthesis: 1, 1
- ethylene biosynthesis I (plants): 1, 1
- S-adenosyl-L-methionine biosynthesis: 1, 1
- spermidine biosynthesis I: 1, 1
- spermine biosynthesis: 1, 1
- N-3-oxalyl-L-2,3-diaminopropanoate biosynthesis: 1, 1
- D-cycloserine biosynthesis: 1, 1
- L-cysteine biosynthesis I: 1, 1
- D-sorbitol degradation II: 1, 2
- L-proline degradation I: 1, 0
- indolmycin biosynthesis: 1, 0
- ethylene biosynthesis II (microbes): 1, 0
- pyruvate fermentation to acetate VI: 1, 2
- succinate to cytochrome bo oxidase electron transfer: 1, 3
- assimilatory sulfate reduction II: 1, 2
- sulfite oxidation III: 1, 2
- thiamine salvage I: 1, 1
- thiamine diphosphate biosynthesis I (E. coli): 1, 1
- thiamine diphosphate biosynthesis II (Bacillus): 1, 1
- acyl-CoA hydrolysis: 1, 1
- thioredoxin pathway: 1, 1
- L-threonine degradation V: 1, 2
- NAD phosphorylation and dephosphorylation: 1, 2
- NAD phosphorylation and transhydrogenation: 1, 2
- trehalose biosynthesis I: 1, 1
- trehalose biosynthesis II: 1, 1
- trehalose biosynthesis III: 1, 1
- sucrose degradation V (sucrose alpha-glucosidase): 1, 1
- L-tryptophan degradation XIII (Stickland reaction): 1, 1
- indole-3-acetate biosynthesis VI (bacteria): 1, 1
- L-tryptophan degradation IV (via indole-3-lactate): 1, 1
- L-tryptophan degradation VIII (to tryptophol): 1, 1
- L-tyrosine degradation V (Stickland reaction): 1, 2
- L-tyrosine degradation III: 1, 2
- rosmarinic acid biosynthesis I: 1, 2
- (S)-reticuline biosynthesis I: 1, 2
- L-tyrosine degradation I: 1, 2
- 4-hydroxyphenylpyruvate biosynthesis: 1, 2
- L-tyrosine degradation IV (to 4-methylphenol): 1, 2
- L-tyrosine degradation II: 1, 2
- atromentin biosynthesis: 1, 2
- 4-hydroxybenzoate biosynthesis I (eukaryotes): 1, 2
- colanic acid building blocks biosynthesis: 1, 1
- superpathway of UDP-glucose-derived O-antigen building blocks biosynthesis: 1, 1
- UDP-alpha-D-galactose biosynthesis: 1, 1
- mycolyl-arabinogalactan-peptidoglycan complex biosynthesis: 1, 1
- UDP-N-acetyl-alpha-D-mannosaminouronate biosynthesis: 1, 1
- pyrimidine nucleobases salvage I: 1, 1
- heme b biosynthesis IV (Gram-positive bacteria): 1, 1
- xanthine and xanthosine salvage: 1, 1
- xylitol degradation: 1, 1
- D-arabitol degradation: 1, 1
- D-xylose degradation I: 1, 1